adenosine nucleotides degradation II in an organism or community that the file does not name
Subsystem of SRR22360822_bin.23 (ParkinsonLab/Chicken_microbiome), a genome-scale metabolic model of an organism or community that the file does not name. It holds 13 reactions and 1 gene.

reaction | equation | compartment | EC | gene rule | PMID
Adenosine aminohydrolase | H2O + H+ + Adenosine → NH3 + Inosine | cytosol | 3.5.4.4 | - | -
inosine:phosphate alpha-D-ribosyltransferase | Phosphate + Inosine ⇌ Ribose 1-phosphate + HYXN | cytosol | 2.4.2.1 | k141_85235_4347_3619 | -
Deoxyinosine:orthophosphate ribosyltransferase | Phosphate + Deoxyinosine ⇌ HYXN + deoxyribose-1-phosphate | cytosol | 2.4.2.1 | k141_85235_4347_3619 | -
Deoxyguanosine:orthophosphate ribosyltransferase | Phosphate + Deoxyguanosine ⇌ Guanine + deoxyribose-1-phosphate | cytosol | 2.4.2.1 | k141_85235_4347_3619 | -
guanosine:phosphate alpha-D-ribosyltransferase | Phosphate + Guanosine ⇌ Ribose 1-phosphate + Guanine | cytosol | 2.4.2.1 | k141_85235_4347_3619 | -
Adenosine:phosphate alpha-D-ribosyltransferase | Phosphate + Adenosine ⇌ Ribose 1-phosphate + Adenine | cytosol | 2.4.2.1 | k141_85235_4347_3619 | -
Deoxyadenosine:orthophosphate ribosyltransferase | Phosphate + Deoxyadenosine ⇌ Adenine + deoxyribose-1-phosphate | cytosol | 2.4.2.1 | k141_85235_4347_3619 | -
deoxyuridine:orthophosphate 2-deoxy-D-ribosyltransferase | Phosphate + Deoxyuridine ⇌ Uracil + deoxyribose-1-phosphate | cytosol | 2.4.2.1 | k141_85235_4347_3619 | -
purine-nucleoside:phosphate ribosyltransferase | Phosphate + Nebularine ⇌ Ribose 1-phosphate + Purine | cytosol | 2.4.2.1 | k141_85235_4347_3619 | -
N-Ribosylnicotinamide:orthophosphate ribosyltransferase | Phosphate + N-Ribosylnicotinamide → H+ + Ribose 1-phosphate + Nicotinamide | cytosol | 2.4.2.1 | k141_85235_4347_3619 | -
Nicotinate D-ribonucleoside:orthophosphate ribosyltransferase | Phosphate + Nicotinate D-ribonucleoside → H+ + Ribose 1-phosphate + Niacin | cytosol | 2.4.2.1 | k141_85235_4347_3619 | -
Xanthosine:orthophosphate ribosyltransferase | Phosphate + Xanthosine → Ribose 1-phosphate + XAN | cytosol | 2.4.2.1 | k141_85235_4347_3619 | -
Deoxyadenosine aminohydrolase | H2O + H+ + Deoxyadenosine → NH3 + Deoxyinosine | cytosol | 3.5.4.4 | - | -